# Ascorbate and aldarate metabolism - Calothrix sp. 336/3
KEGG pathway calh00053
Organism: Calothrix sp. 336/3 (Prokaryotes > Bacteria > Cyanobacteriota > Calothrix)
The steps and any description are KEGG's general ones. This genome's genes are matched to them by orthology.
Class: Metabolism > Carbohydrate metabolism

## Reactions
- UDP-glucose => UDP-glucuronate. UDP-glucose + H2O + 2 NAD+ <=> UDP-glucuronate + 2 NADH + 2 H+ (R00286, EC 1.1.1.22). Catalysed by UDPglucose 6-dehydrogenase: IJ00_15725.
- L-Gulonate <=> L-Gulono-1,4-lactone. L-Gulono-1,4-lactone + H2O <=> L-Gulonate (R02933, EC 3.1.1.17). Catalysed by gluconolactonase: IJ00_03280.
- D-Glucuronolactone <=> D-Glucarate. D-Glucuronolactone + NAD+ + 2 H2O <=> D-Glucarate + NADH + H+ (R02957, EC 1.2.1.3). Catalysed by aldehyde dehydrogenase (NAD+): IJ00_11675.
- 2,5-Dioxopentanoate <=> 2-Oxoglutarate. 2,5-Dioxopentanoate + NADP+ + H2O <=> 2-Oxoglutarate + NADPH + H+ (R00264, EC 1.2.1.3). Catalysed by aldehyde dehydrogenase (NAD+): IJ00_11675.
